Path2Models BMID000000140245: Primary bile acid biosynthesis
Organism: Mycobacterium rhodesiae (strain NBB3)
4 reactions and 3 genes.
The model assigns no subsystems; reactions are grouped by the KEGG pathway of their KEGG reaction, so a group may be only a fragment of its pathway. Arrows are two-way because the pipeline did not curate directions.

1. 3alpha,7alpha-dihydroxy-5beta-cholestanoyl-CoA 25-epimerase (MNXR18350_i), EC 5.1.99.4
   (25R)-3alpha,7alpha-dihydroxy-5beta-cholestan-26-oyl-CoA(4-) ⇌ (25S)-3α,7α-dihydroxy-5β-cholestanoyl-CoA  (intracellular)
   Genes: MycrhN_2612 or MycrhN_3604
   KEGG R08739

2. 3alpha,7alpha,12alpha-trihydroxy-5beta-cholestan-26-oyl-CoA 25-epimerase (MNXR60899_i), EC 5.1.99.4
   (25R)-3alpha,7alpha,12alpha-trihydroxy-5beta-cholestan-26-oyl-CoA(4-) ⇌ (25S)-3α,7α,12α-trihydroxy-5β-cholestanoyl-CoA  (intracellular)
   Genes: MycrhN_2612 or MycrhN_3604
   KEGG R08734

3. Glycocholate amidohydrolase (MNXR5927_i), EC 3.5.1.24
   glycocholate + H2O ⇌ glycine + cholate  (intracellular)
   Genes: MycrhN_3292
   KEGG R05835

4. Taurocholate amidohydrolase (MNXR35763_i), EC 3.5.1.24
   H2O + Taurocholate ⇌ taurine + cholate  (intracellular)
   Genes: MycrhN_3292
   KEGG R02797

Genes: MycrhN_2612, MycrhN_3604, MycrhN_3292